AGORA2 Escherichia coli P0304816 7: Fructose and mannose metabolism
Organism: Escherichia coli P0304816 7
18 reactions and 20 genes.

1. D-Fructose 1-Phosphate D-Glyceraldehyde-3-Phosphate-Lyase (FBA2), EC 4.1.2.13
   D-Fructose 1-phosphate <=> Dihydroxyacetone phosphate + D-Glyceraldehyde  (cytosol)
   Genes: ECP03048167_RS16240

2. L-fuculose 1-phosphate aldolase (FCLPA), EC 4.1.2.17
   L-Fuculose 1-phosphate <=> Dihydroxyacetone phosphate + (S)-lactaldehyde  (cytosol)
   Genes: ECP03048167_RS15160

3. Rhamnulose-1-phosphate aldolase (RMPA), EC 4.1.2.19
   L-Rhamnulose 1-phosphate <=> Dihydroxyacetone phosphate + (S)-lactaldehyde  (cytosol)
   Genes: ECP03048167_RS21740

4. L-fucose isomerase (FCI), EC 5.3.1.25
   L-fucose <=> L-fuculose  (cytosol)
   Genes: ECP03048167_RS15170

5. L-fuculokinase (FCLK), EC 2.7.1.51
   ATP + L-fuculose => ADP + L-Fuculose 1-phosphate + H+  (cytosol)
   Genes: ECP03048167_RS15175

6. Hexokinase (D-Mannose:ATP) (HEX4), EC 2.7.1.1, 2.7.1.7
   ATP + D-Mannose => ADP + H+ + D-Mannose 6-phosphate  (cytosol)

7. Mannose-6-Phosphate Isomerase (MAN6PI), EC 5.3.1.8
   D-Mannose 6-phosphate <=> D-Fructose 6-phosphate  (cytosol)
   Genes: ECP03048167_RS08735 or ECP03048167_RS10920 or ECP03048167_RS11020

8. mannitol-1-phosphate 5-dehydrogenase (M1PD), EC 1.1.1.17
   D-Mannitol 1-phosphate + NAD+ <=> D-Fructose 6-phosphate + H+ + NADH  (cytosol)
   Genes: ECP03048167_RS20115

9. sorbitol-6-phosphate dehydrogenase (SBTPD), EC 1.1.1.140
   NAD+ + D-Sorbitol 6-phosphate <=> D-Fructose 6-phosphate + H+ + NADH  (cytosol)
   Genes: ECP03048167_RS14645

10. Phosphomannomutase (PMANM), EC 5.4.2.8
   D-Mannose 1-phosphate <=> D-Mannose 6-phosphate  (cytosol)
   Genes: ECP03048167_RS11015 or ECP03048167_RS10910

11. Mannose-1-Phosphate Guanylyltransferase (GDP) (MAN1PT2), EC 2.7.7.22
   GDP + H+ + D-Mannose 1-phosphate => GDP-alpha-D-mannose(2-) + phosphate  (cytosol)
   Genes: ECP03048167_RS10920 or ECP03048167_RS11020

12. GDP-D-Mannose Dehydratase (GMAND), EC 4.2.1.47
   GDP-alpha-D-mannose(2-) => GDP-4-dehydro-6-deoxy-alpha-D-mannose(2-) + H2O  (cytosol)
   Genes: ECP03048167_RS11040 or ECP03048167_RS10935

13. GDP-L-Fucose Synthase (GFUCS), EC 1.1.1.271
   GDP-4-dehydro-6-deoxy-alpha-D-mannose(2-) + H+ + NADPH => GDP-L-fucose(2-) + NADP+  (cytosol)
   Genes: ECP03048167_RS11035 or ECP03048167_RS10930

14. Alpha-galactosidase (EC 3.2.1.22) (MANA4)
   H2O + mannotriose (beta-1,4) <=> D-Galactose + Melibiose  (cytosol)
   Genes: ECP03048167_RS22950

15. L-rhamnose isomerase (RMI), EC 5.3.1.14
   L-Rhamnose <=> L-Rhamnulose  (cytosol)
   Genes: ECP03048167_RS21745

16. rhamnulokinase (RMK), EC 2.7.1.5
   ATP + L-Rhamnulose => ADP + H+ + L-Rhamnulose 1-phosphate  (cytosol)
   Genes: ECP03048167_RS21750

17. xylose isomerase (XYLI2), EC 5.3.1.5
   D-glucose <=> D-Fructose  (cytosol)
   Genes: ECP03048167_RS19915

18. Hexokinase (D-Fructose:ATP) (HEX7), EC 2.7.1.1, 2.7.1.4
   ATP + D-Fructose => ADP + D-Fructose 6-phosphate + H+  (cytosol)

Genes: ECP03048167_RS16240, ECP03048167_RS15170, ECP03048167_RS15175, ECP03048167_RS15160, ECP03048167_RS11035, ECP03048167_RS10930, ECP03048167_RS11040, ECP03048167_RS10935, ECP03048167_RS20115, ECP03048167_RS10920, ECP03048167_RS11020, ECP03048167_RS08735, ECP03048167_RS22950, ECP03048167_RS11015, ECP03048167_RS10910, ECP03048167_RS21745, ECP03048167_RS21750, ECP03048167_RS21740, ECP03048167_RS14645, ECP03048167_RS19915